# Mismatch repair - Campylobacter jejuni subsp. doylei 269.97
KEGG pathway cjd03430
Organism: Campylobacter jejuni subsp. doylei 269.97 (Prokaryotes > Bacteria > Campylobacterota > Campylobacter)
Projected from a reference pathway through KEGG orthologs, so not all of it need apply to this organism.
Class: Genetic Information Processing > Replication and repair

## Genes
mutS (JJD26997_0683): DNA mismatch repair protein [K07456]
JJD26997_0621: ATP-dependent DNA helicase, UvrD/REP family [K03657; EC 5.6.2.4]
JJD26997_1235: putative ATP-dependent DNA helicase [K03657; EC 5.6.2.4]
xseA (JJD26997_1634): exodeoxyribonuclease VII, large subunit [K03601; EC 3.1.11.6]
JJD26997_0665: putative exodeoxyribonuclease VII, small subunit [K03602; EC 3.1.11.6]
recJ (JJD26997_0030): single-stranded-DNA-specific exonuclease RecJ [K07462; EC 3.1.-.-]
ssb (JJD26997_0652): single-strand binding protein [K03111]
JJD26997_0848: single-strand binding protein family [K03111]
dnaE (JJD26997_1288): DNA polymerase III, alpha subunit [K02337; EC 2.7.7.7]
dnaN (JJD26997_0002): DNA polymerase III, beta subunit [K02338; EC 2.7.7.7]
dnaX (JJD26997_0571): DNA polymerase III, gamma/tau subunits [K02343; EC 2.7.7.7]
JJD26997_1369: DNA polymerase III [K02340; EC 2.7.7.7]
JJD26997_1085: DNA polymerase III, delta prime subunit-like protein [K02341; EC 2.7.7.7]
ligA (JJD26997_1083): DNA ligase, NAD-dependent [K01972; EC 6.5.1.2]
